Glucan Metabolism in Pseudoxanthomonas mexicana CCH9 G4
Subsystem of EMBL GEMs Pseudoxanthomonas mexicana CCH9 G4, a genome-scale metabolic model of Pseudoxanthomonas mexicana CCH9 G4. It holds 3 reactions and 1 gene.
The model file names no subsystems; reactions are grouped by the subsystem or pathway that their identifiers have in BiGG, VMH, KEGG or MetaCyc, so a group may be only a fragment of its pathway.

- 249 H2O + Beta-1,3/1,4-glucan (Barley, n=1500, Glc beta1->3,4 Glc) → 250 Beta-1,3/1,4-glucan (Barley, n=6, Glc beta1->3,4 Glc) in the extracellular space. Glucan hydrolysis by beta-1,4- and beta-1,3 glucosidase, encoded by WP_062351370.1.
- 309 H2O + Beta-1,3/1,4-glucan (Barley, n=1500, Glc beta1->3,4 Glc) → 180 Beta-1,3/1,4-glucan (Barley, n=4, Glc beta1->3,4 Glc) + 130 Beta-1,3/1,4-glucan (Barley, n=6, Glc beta1->3,4 Glc) in the extracellular space. Glucan hydrolysis by beta-1,4- and beta-1,3 glucosidase, encoded by WP_062351370.1.
- 374 H2O + Beta-1,3/1,4-glucan (Barley, n=1500, Glc beta1->3,4 Glc) → 375 Beta-1,3/1,4-glucan (Barley, n=4, Glc beta1->3,4 Glc) in the extracellular space. Glucan hydrolysis by beta-1,4- and beta-1,3 glucosidase, encoded by WP_062351370.1.